Cardiolipin Biosynthesis CL(i-13:0/i-19:0/i-12:0/i-19:0) (SMP0059300, PW060239)

Organism: Homo sapiens
Category: Disease

Summary:
Cardiolipin (CL) is an important component of the inner mitochondrial membrane where it constitutes about 20% of the total lipid composition. It is essential for the optimal function of numerous enzymes that are involved in mitochondrial energy metabolism. (Wikipedia) Cardiolipin biosynthesis occurs mainly in the mitochondria, but there also exists an alternative synthesis route for CDP-diacylglycerol that takes place in the endoplasmic reticulum. This second route may supplement this pathway. All membrane-localized enzymes are coloured dark green in the image. First, dihydroxyacetone phosphate (or glycerone phosphate) from glycolysis is used by the cytosolic enzyme glycerol-3-phosphate dehydrogenase [NAD(+)] to synthesize sn-glycerol 3-phosphate. Second, the mitochondrial outer membrane enzyme glycerol-3-phosphate acyltransferase esterifies an acyl-group to the sn-1 position of sn-glycerol 3-phosphate to form 1-acyl-sn-glycerol 3-phosphate (lysophosphatidic acid or LPA). Third, the enzyme 1-acyl-sn-glycerol-3-phosphate acyltransferase converts LPA into phosphatidic acid (PA or 1,2-diacyl-sn-glycerol 3-phosphate) by esterifying an acyl-group to the sn-2 position of the glycerol backbone. PA is then transferred to the inner mitochondrial membrane to continue cardiolipin synthesis. Fourth, magnesium-dependent phosphatidate cytidylyltransferase catalyzes the conversion of PA into CDP-diacylglycerol. Fifth, CDP-diacylglycerol--glycerol-3-phosphate 3-phosphatidyltransferase synthesizes phosphatidylglycerophosphate (PGP). Sixth, phosphatidylglycerophosphatase and protein-tyrosine phosphatase dephosphorylates PGP to form phosphatidylglycerol (PG). Last, cardiolipin synthase catalyzes the synthesis of cardiolipin by transferring a phosphatidyl group from a second CDP-diacylglycerol to PG. It requires a divalent metal cation cofactor. Newly synthesized cardiolipins undergo remodeling, a process carried out by the enzyme tafazzin. A mutated tafazzin gene disrupts this post-synthetic remodeling and causes Barth syndrome (BTHS), an X-linked human disease (PMID: 16973164). BTHS patients seem to lack acyl specificity and consequently, many potential cardiolipin species can exist (PMID: 16226238).

Proteins:
Phosphatidate cytidylyltransferase 2 (CDS2, O95674); Cardiolipin synthase (CRLS1, Q9UJA2); CDP-diacylglycerol--glycerol-3-phosphate 3-phosphatidyltransferase, mitochondrial (PGS1, Q32NB8); Glycerol-3-phosphate acyltransferase 1, mitochondrial (GPAM, Q9HCL2); Glycerol-3-phosphate dehydrogenase [NAD(+)], cytoplasmic (GPD1, P21695); Phosphatidylglycerophosphatase and protein-tyrosine phosphatase 1 (PTPMT1, Q8WUK0); 1-acyl-sn-glycerol-3-phosphate acyltransferase epsilon (AGPAT5, Q9NUQ2)

Metabolites:
CDP-DG(i-12:0/i-19:0); CDP-DG(i-13:0/i-19:0); CL(i-13:0/i-19:0/i-12:0/i-19:0); Coenzyme A; Cytidine monophosphate; Cytidine triphosphate; Dihydroxyacetone phosphate; Glycerol 3-phosphate; Hydrogen Ion; Isononadecanoyl-CoA; Isotridecanoyl-CoA; LPA(i-13:0/0:0); NAD; NADH; PA(i-13:0/i-19:0); PG(i-13:0/i-19:0); PGP(i-13:0/i-19:0); Phosphate; Pyrophosphate; Water

Steps:
1. NADH + Dihydroxyacetone phosphate + Hydrogen Ion => NAD + Glycerol 3-phosphate; catalysed by Glycerol-3-phosphate dehydrogenase [NAD(+)], cytoplasmic (GPD1)
2. Isotridecanoyl-CoA + Glycerol 3-phosphate => Coenzyme A + LPA(i-13:0/0:0); catalysed by Glycerol-3-phosphate acyltransferase 1, mitochondrial (GPAM)
3. LPA(i-13:0/0:0) + Isononadecanoyl-CoA => Coenzyme A + PA(i-13:0/i-19:0); catalysed by 1-acyl-sn-glycerol-3-phosphate acyltransferase epsilon (AGPAT5)
4. Cytidine triphosphate + PA(i-13:0/i-19:0) => CDP-DG(i-13:0/i-19:0) + Pyrophosphate; catalysed by Phosphatidate cytidylyltransferase 2 (CDS2); EC 2.7.7.41
5. CDP-DG(i-13:0/i-19:0) + Glycerol 3-phosphate => PGP(i-13:0/i-19:0) + Cytidine monophosphate; catalysed by CDP-diacylglycerol--glycerol-3-phosphate 3-phosphatidyltransferase, mitochondrial (PGS1); EC 2.7.8.5
6. PGP(i-13:0/i-19:0) + Water => PG(i-13:0/i-19:0) + Phosphate; catalysed by Phosphatidylglycerophosphatase and protein-tyrosine phosphatase 1 (PTPMT1)
7. CDP-DG(i-12:0/i-19:0) + PG(i-13:0/i-19:0) => Cytidine monophosphate + CL(i-13:0/i-19:0/i-12:0/i-19:0); catalysed by Cardiolipin synthase (CRLS1)

Linked pathways:
Glycolysis via Dihydroxyacetone phosphate

References:
PMID 16678169, PMID 21173190, PMID 22409430, PMID 18238778, PMID 16460752, PMID 24549054, PMID 7772607, PMID 14702039, PMID 17974005